AGORA2 Escherichia coli KTE160: Lysine metabolism
Organism: Escherichia coli KTE160
21 reactions and 25 genes.

1. Lysine biosynthesis AAA pathway 2/AcetylCoA to Lysine
   N2-Acetyl-L-aminoadipyl-delta-phosphate + NADPH -> N2-Acetyl-L-aminoadipate semialdehyde + NADP+ + phosphate  (cytosol)
   Genes: WKE_RS05790 or WP_000799949.1 or WP_001289179.1

2. N2-(D-1-carboxylethyl)-L-lysine:NADP+ oxidoreductase (L-lysine-forming)
   H2O + Lysopine + NADP+ <-> H+ + L-lysine + NADPH + Pyruvate  (cytosol)
   Genes: WKE_RS20720 or WP_001304841.1

3. Lysine 2,3-aminomutase (EC 5.4.3.2)
   L-lysine <-> (3S)-3,6-Diaminohexanoate  (cytosol)
   Genes: WKE_RS01745

4. lysine decarboxylase, EC 4.1.1.18
   H+ + L-lysine -> 1,5-Diaminopentane + CO2  (cytosol)
   Genes: (WP_001295380.1 or WP_000978663.1) or WKE_RS01825 or WKE_RS21485

5. Cadaverine aminotranferase
   1,5-Diaminopentane + 2-Oxoglutarate -> L-glutamate + H2O + H+ + Piperideine  (cytosol)

6. 5-aminopentanoate:2-oxoglutarate aminotransferase, EC 2.6.1.48
   5-Aminopentanoate + 2-Oxoglutarate <-> L-glutamate + 5-Oxopentanoate  (cytosol)

7. succinyldiaminopimelate transaminase, EC 2.6.1.17
   2-Oxoglutarate + N-Succinyl-LL-2,6-diaminoheptanedioate <-> L-glutamate + N-Succinyl-2-L-amino-6-oxoheptanedioate  (cytosol)
   Genes: 1169395.3.3532_8.peg

8. glutarate-semialdehyde:NAD+ oxidoreductase, EC 1.2.1.20
   H2O + NAD+ + 5-Oxopentanoate <-> Glutarate + 2 H+ + NADH  (cytosol)

9. glutaryl-CoA synthetase, EC 6.2.1.6
   ATP + CoA + Glutarate -> ADP + glutaryl-CoA(5-) + phosphate  (cytosol)

10. Piperideine dehydrogenase, EC 1.5.1
   2 H2O + NAD+ + Piperideine -> 5-Aminopentanoate + H+ + NADH  (cytosol)

11. Lysine racemase
   L-lysine <-> D-lysine  (cytosol)
   Genes: WKE_RS11095 or WKE_RS03385

12. D-2,6-Diaminohexanoic acid 5,6-aminomutase
   D-lysine <-> 2,5-Diaminohexanoate  (cytosol)
   Genes: WP_000045295.1

13. 4-hydroxy-tetrahydrodipicolinate synthase
   L-Aspartate 4-semialdehyde + Pyruvate <-> 4-hydroxy-tetrahydrodipicolinate + H2O + H+  (cytosol)
   Genes: 1169395.3.2629.peg or 1169395.3.749.peg

14. 4-hydroxy-tetrahydrodipicolinate reductase
   4-hydroxy-tetrahydrodipicolinate + H+ + NADH <-> H2O + NAD+ + 2,3,4,5-Tetrahydrodipicolinate  (cytosol)
   Genes: 1169395.3.121.peg

15. tetrahydrodipicolinate succinylase, EC 2.3.1.117
   H2O + Succinyl-CoA + 2,3,4,5-Tetrahydrodipicolinate -> CoA + N-Succinyl-2-L-amino-6-oxoheptanedioate  (cytosol)
   Genes: 1169395.3.268.peg

16. N-acetyl-L,L-diaminopimelate deacetylase, EC 3.5.1.47
   H2O + N6-Acetyl-LL-2,6-diaminoheptanedioate <-> LL-2,6-Diaminoheptanedioate + Acetate  (cytosol)
   Genes: 1169395.3.4070_17.peg

17. diaminopimelate epimerase, EC 5.1.1.7
   LL-2,6-Diaminoheptanedioate <-> meso-2,6-Diaminoheptanedioate  (cytosol)
   Genes: WP_001160646.1 or WKE_RS03660

18. diaminopimelate decarboxylase, EC 4.1.1.20
   meso-2,6-Diaminoheptanedioate + H+ -> CO2 + L-lysine  (cytosol)
   Genes: 1169395.3.2303_21.peg or 1169395.3.4085_22.peg

19. HMR 6975, EC 2.1.1.43
   S-Adenosyl-L-methionine + Peptidyl-L-lysine -> Protein N6-Methyl-L-Lysine + S-Adenosyl-L-homocysteine  (cytosol)
   Genes: WKE_RS11605

20. S-Adenosyl-L-Methionine:Cytochrome-C-L-Lysine N6-Methyltransferase, EC 2.1.1.43
   Protein N6-Methyl-L-Lysine + S-Adenosyl-L-methionine -> Protein N6,N6-dimethyl-L-lysine + S-Adenosyl-L-homocysteine  (cytosol)
   Genes: WKE_RS11605

21. succinyl-diaminopimelate desuccinylase, EC 3.5.1.18
   H2O + N-Succinyl-LL-2,6-diaminoheptanedioate -> LL-2,6-Diaminoheptanedioate + Succinate  (cytosol)
   Genes: 1169395.3.2621.peg